AGORA2 Clostridium symbiosum WAL 14673: genome-scale metabolic model of Clostridium symbiosum WAL 14673 (version 2.01)
AGORA2 reconstructs the metabolism of human-associated microbes: drafts from KBase/ModelSEED refined with the DEMETER pipeline (Heinken et al. 2023, PMID 36658342).

The model has 1192 reactions, 1097 metabolites and 1067 genes. Metabolites by compartment: cytosol 957, extracellular space 140.

Subsystems (reactions, genes):
- Transport, extracellular: 156, 224
- Exchange/demand reaction: 153, 122
- Glycerophospholipid metabolism: 128, 20
- Fatty acid synthesis: 108, 18
- Nucleotide interconversion: 55, 41
- Cell wall biosynthesis: 39, 25
- Vitamin B12 metabolism: 27, 24
- Glycolysis/gluconeogenesis: 25, 39
- Valine, leucine, and isoleucine metabolism: 24, 29
- Pentose phosphate pathway: 22, 47
- Butanoate metabolism: 21, 7
- Arginine and proline metabolism: 21, 29
- Pyruvate metabolism: 19, 30
- Peptide metabolism: 18, 7
- NAD metabolism: 16, 13
- Methionine and cysteine metabolism: 15, 19
- Glycine, serine, alanine, and threonine metabolism: 15, 32
- Phenylalanine metabolism: 15, 28
- Pyrimidine catabolism: 15, 9
- Aminosugar metabolism: 14, 16
- Tryptophan metabolism: 13, 20
- Terpenoid backbone biosynthesis: 13, 11
- Folate metabolism: 13, 18
- Vitamin B2 metabolism: 12, 13
- Purine catabolism: 11, 11
- Purine synthesis: 11, 11
- Pyrimidine synthesis: 11, 20
- Glyoxylate and dicarboxylate metabolism: 11, 9
- Lysine metabolism: 10, 20
- Citric acid cycle: 10, 13
- Thiamine metabolism: 10, 14
- Alanine and aspartate metabolism: 10, 19
- Glutamate metabolism: 9, 12
- Fatty acid oxidation: 9, 6
- CoA synthesis: 9, 6
- Vitamin B6 metabolism: 8, 25
- Starch and sucrose metabolism: 8, 5
- Reactions with no subsystem: 8, 10
- Urea cycle: 7, 6
- Biotin metabolism: 6, 6
- Pentose and glucuronate interconversions: 6, 10
- Tyrosine metabolism: 6, 15
- Histidine metabolism: 6, 14
- Bile acid metabolism: 5, 2
- Drug metabolism: 5, 3
- Galactose metabolism: 5, 12
- Glutathione metabolism: 4, 13
- Nucleotide salvage pathway: 4, 4
- Fructose and mannose metabolism: 4, 4
- Lipopolysaccharide biosynthesis: 4, 5
- Propanoate metabolism: 4, 6
- Inositol phosphate metabolism: 3, 4
- Heme synthesis: 3, 3
- Cholesterol metabolism: 3, 2
- Ubiquinone and other terpenoid-quinone biosynthesis: 2, 1
- Sulfur metabolism: 2, 4
- Nucleotide sugar metabolism: 2, 3
- Stickland reaction: 2, 0
- Naphthalene degradation: 2, 2
- Unassigned: 2, 6
- Methane metabolism: 1, 1
- Aminobenzoate degradation: 1, 1
- Heparan sulfate degradation: 1, 1
- tRNA Charging: 1, 1
- Miscellaneous: 1, 1
- Squalene and cholesterol synthesis: 1, 1
- Benzoate degradation: 1, 1
- Oxidative phosphorylation: 1, 1
- Plant polysaccharide degradation: 1, 1
- Biosynthesis of siderophore group nonribosomal peptides: 1, 1
- Selenoamino acid metabolism: 1, 2
- ROS detoxification: 1, 4
- Others: 1, 2

Biomass reaction biomass532: 0.0078094 acyl carrier protein + 0.092476 Peptidoglycan polymer (n subunits) + 0.50006 L-alanine + 0.0078094 S-Adenosyl-L-methionine + 0.28827 L-arginine + 0.23468 L-asparagine + 0.23468 L-aspartate + 40.1701 ATP + 0.0078094 calcium(2+) + 0.0078094 Chloride + 0.0078094 Coenzyme A + 0.0078094 Co2+ + 0.12988 CTP + 0.0078094 Cu2+ + 0.08898 L-cysteine + 1.0796 dCTP + 1.0796 dGTP + DNA replication + 0.0078094 Flavin adenine dinucleotide oxidized + 0.0078094 Fe2+ + 0.0078094 Fe3+ + 0.25601 L-glutamine + 0.25601 L-glutamate + 0.5958 Glycine + 0.001806 glycerol teichoic acid (n=45), linked, unsubstituted + 0.001806 glycerol teichoic acid (n=45), linked, D-ala substituted + 0.001806 glycerol teichoic acid (n=45), linked, glucose substituted + 0.2091 GTP + 34.7965 Water + 0.092623 L-histidine + 0.28255 L-isoleucine + 0.0078094 potassium + 0.43866 L-leucine + 0.33355 L-lysine + 0.14934 L-methionine + 0.0078094 magnesium + 0.0078094 Mn2+ + 0.0078094 Nicotinamide adenine dinucleotide + 0.0078094 Nicotinamide adenine dinucleotide phosphate + 0.18056 L-phenylalanine + 0.21543 L-proline + Protein biosynthesis + 0.0078094 Pyridoxal 5-phosphate + 0.0078094 Riboflavin + RNA transcription + 0.2097 L-serine + 0.0078094 sulfate + 0.001885 minor teichoic acid (acetylgalactosamine glucose phosphate, n=30) + 0.24665 L-threonine + 0.055157 L-tryptophan + 0.13425 L-tyrosine + 0.092476 Undecaprenyl diphosphate + 0.001806 UDP-D-glucuronate + 0.14027 UTP + 0.4116 L-valine + 0.0078094 Zinc => 0.092476 Peptidoglycan polymer (n-1 subunits) + 40 ADP + 0.0078094 apoprotein + Produced biomass + 1.0569 dATP + 1.0569 dTTP + 40 proton + 39.9922 hydrogenphosphate + 0.60401 Diphosphate